Base excision repair - Bacillus sp. WR11
KEGG pathway bawr03410
Organism: Bacillus sp. WR11 (Prokaryotes > Bacteria > Bacilli > Bacillus)
Genes are placed on KEGG's reference pathway by orthology. The organism may not use every step.
Only part of this genome's gene assignments is listed here.
Class: Genetic Information Processing > Replication and repair

[Genes]
  xth (D9C22_21930): exodeoxyribonuclease III [K01142; EC 3.1.11.2]
  ligA (D9C22_03595): DNA ligase (NAD+) [K01972; EC 6.5.1.2]
  polA (D9C22_15550): DNA polymerase I [K02335; EC 2.7.7.7]
  mutY (D9C22_04540): A/G-specific adenine glycosylase [K03575; EC 3.2.2.31]
  D9C22_20395: uracil-DNA glycosylase [K03648; EC 3.2.2.27]
  recJ (D9C22_10950): single-stranded-DNA-specific exonuclease [K07462; EC 3.1.-.-]
  recJ (D9C22_14780): single-stranded-DNA-specific exonuclease [K07462; EC 3.1.-.-]
  mutM (D9C22_15545): formamidopyrimidine-DNA glycosylase [K10563; EC 3.2.2.23, 4.2.99.18]
  nth (D9C22_11950): endonuclease III [K10773; EC 3.2.2.-, 4.2.99.18]
